Pathway: Flagellar assembly - Streptococcus suis YB51 (serotype 3)
KEGG pathway ssuy02040
Organism: Streptococcus suis YB51 (serotype 3) (Prokaryotes > Bacteria > Bacilli > Streptococcus)
The steps and any description are KEGG's general ones. This genome's genes are matched to them by orthology.
Class: Cellular Processes > Cell motility

## Genes
YB51_1525: Cystine ABC transporter, periplasmic cystine-binding protein FliY [K02424]
YB51_9500: amino acid ABC transporter (amino acid-binding protein) [K02424]
YB51_6395: RNA polymerase sigma factor RpoD [K03086]
